SRR9275276.asm1 (Gibbons-Lab/2021_microbiome_course_data): Anaplerotic Reactions
Organism: an organism or community that the file does not name
4 reactions and 4 genes.
The model file names no subsystems; reactions are grouped by the subsystem or pathway that their identifiers have in BiGG, VMH, KEGG or MetaCyc, so a group may be only a fragment of its pathway.

1. Malic enzyme (NAD) (ME1), EC 1.1.1.38, 1.1.1.39
   L-Malate + NAD+ => CO2 + NADH + Pyruvate  (cytosol)
   Genes: k141_33_23
   Rhea 12653, 12654; KEGG R00214; MetaNetX MNXR101446

2. Malic enzyme (NADP) (ME2), EC 1.1.1.40
   L-Malate + NADP+ => CO2 + NADPH + Pyruvate  (cytosol)
   Genes: k141_33_23
   Rhea 18253, 18254; KEGG R00216; MetaNetX MNXR101443

3. Inorganic diphosphatase (PPA), EC 3.6.1.1
   H2O + Diphosphate => H+ + 2 Phosphate  (cytosol)
   Genes: k141_23_170 or k141_37_212
   Rhea 24576, 24577; KEGG R00004; MetaNetX MNXR100808

4. Phosphoenolpyruvate carboxykinase (PPCK), EC 4.1.1.49
   ATP + Oxaloacetate => ADP + CO2 + Phosphoenolpyruvate  (cytosol)
   Genes: k141_93_39
   Rhea 18617, 18618; KEGG R00341; MetaNetX MNXR103099